Pathway: Sulfur relay system - Helicobacter pylori PeCan4
KEGG pathway hpc04122
Organism: Helicobacter pylori PeCan4 (Prokaryotes > Bacteria > Campylobacterota > Helicobacter)
Genes are placed on KEGG's reference pathway by orthology. The organism may not use every step.
Class: Genetic Information Processing > Folding, sorting and degradation

Interactions and regulation (reference wiring, genes placed by orthology):
Key: -> activation, -| inhibition, => induced expression, =| repressed expression, --- binding, -+- dissociation, ..> indirect effect, -/- lost interaction, ... state change.
HPPC_04040 [moaD] -> HPPC_04035 [MOCS2B]

Genes:
HPPC_01105: cysteine desulfurase [K04487; EC 2.8.1.7]
HPPC_00065: hypothetical protein [K00566; EC 2.8.1.13]
mnmA (HPPC_06565): tRNA-specific 2-thiouridylase MnmA [K00566; EC 2.8.1.13]
HPPC_04035: molybdopterin converting factor, subunit 2 [K03635; EC 2.8.1.12]
moaA (HPPC_03885): molybdenum cofactor biosynthesis protein [K03639; EC 4.1.99.22]
HPPC_04040: molybdopterin converting factor, subunit 1 (moaD) [K03636]
moaC (HPPC_04025): molybdenum cofactor biosynthesis protein MoaC [K03637; EC 4.6.1.17]
mogA (HPPC_04030): molybdenum cofactor biosynthesis protein MogA [K03831; EC 2.7.7.75]
